One subsystem of SRR9220259.asm1 (Gibbons-Lab/2021_microbiome_course_data), a genome-scale metabolic model of an organism or community that the file does not name: 11 reactions and 11 genes.
The model file names no subsystems; reactions are grouped by the subsystem or pathway that their identifiers have in BiGG, VMH, KEGG or MetaCyc, so a group may be only a fragment of its pathway.

1. 5-aminopentanoate:2-oxoglutarate aminotransferase, EC 2.6.1.48
   5-Aminopentanoate + 2-Oxoglutarate ⇌ L-Glutamate + 5-Oxopentanoate  (cytosol)
   Genes: k141_43_5

2. Glutarate-semialdehyde:NAD+ oxidoreductase, EC 1.2.1.20
   H2O + NAD+ + 5-Oxopentanoate ⇌ Glutarate + 2 H+ + NADH  (cytosol)
   Genes: k141_132_16 or k141_43_4

3. Glutaryl-CoA synthetase, EC 6.2.1.6
   ATP + CoA + Glutarate → ADP + Glutaryl-CoA mitochondria + Phosphate  (cytosol)
   Genes: k141_190_158

4. Glutaryl CoAdihydrolipoamide S succinyltransferase, EC 2.3.1.61
   S-Glutaryldihydrolipoamide + CoA ⇌ Dihydrolipoamide + Glutaryl-CoA mitochondria  (cytosol)
   Genes: k141_190_160 or k141_190_161

5. Glutaryl-CoA dehydrogenase (citosol), EC 1.3.8.6, 1.3.99.7
   FAD + Glutaryl-CoA mitochondria + H+ → Crotonoyl-CoA + CO2 + FADH2  (cytosol)
   Genes: k141_193_80

6. Glutarate hydroxylase
   2-Oxoglutarate + Glutarate + O2 → (S)-2-Hydroxyglutarate + CO2 + Succinate  (cytosol)
   Genes: k141_43_2

7. Lysine racemase, EC 5.1.1.5, 5.1.1.9
   L-Lysine ⇌ D-Lysine  (cytosol)
   Genes: k141_57_20

8. D Amino acid dehydrogenase
   FAD + H2O + D-Lysine → 6-Amino-2-oxohexanoate + FADH2 + Ammonium  (cytosol)
   Genes: k141_21_21

9. D Lysine2 oxoglutarate aminotransferase
   2-Oxoglutarate + D-Lysine ⇌ 6-Amino-2-oxohexanoate + D-Glutamate  (cytosol)
   Genes: k141_57_19

10. D Lysinepyruvate aminotransferase
   D-Lysine + Pyruvate ⇌ 6-Amino-2-oxohexanoate + D-Alanine  (cytosol)
   Genes: k141_57_19

11. 2 Oxoadipatelipoamde 2 oxidoreductase decarboxylating and acceptor succinylating, EC 1.2.4.2
   2 Oxoadipate + H+ + Lipoamide → S-Glutaryldihydrolipoamide + CO2  (cytosol)
   Genes: k141_190_160

Subsystem: Lysine metabolism